Butanoate metabolism in Mycobacterium triplex
Subsystem of 47839.7 (emmamglass/ProbioticsAndWomensHealth), a genome-scale metabolic model of Mycobacterium triplex. It holds 9 reactions and 26 genes.
The model file names no subsystems; reactions are grouped by the subsystem or pathway that their identifiers have in BiGG, VMH, KEGG or MetaCyc, so a group may be only a fragment of its pathway.
Identifiers like mchi:AN480_13630 are KEGG genes, often of other species, which seem to stand in for this genome's matching genes.

1. Vinylacetyl-CoA delta3-delta2-isomerase (rxn02171_c), EC 5.3.3.3
   3-Butenoyl-CoA <=> Crotonyl-CoA  (cytosol)
   Genes: mchi:AN480_13630

2. (S,S)-Butane-2,3-diol:NAD+ oxidoreductase (rxn01686_c), EC 1.1.1.76
   (S,S)-2,3-Butanediol + NAD <=> NADH + H+ + ACTN  (cytosol)
   Genes: phb:HYN04_12475 or bsm:BSM4216_0612 or cut:CUTER_03245 or mfj:MFLOJ_08330 or nov:TQ38_027075 or scw:TU94_03715 or mio:AOA12_20665 or ntd:EGO55_02255 or sphr:BSY17_3782 or spht:K426_28490 or rpx:Rpdx1_2744 or pset:THL1_4406 or sphd:HY78_08930 or mshg:MSG_02480 or spha:D3Y57_15130

3. Acetoin:NAD+ oxidoreductase (rxn01685_c), EC 1.1.1.-, 1.1.1.304, 1.1.1.5
   ACTN + NAD <=> DTYL + NADH + H+  (cytosol)
   Genes: phb:HYN04_12475 or bsm:BSM4216_0612 or cut:CUTER_03245 or mfj:MFLOJ_08330 or nov:TQ38_027075 or scw:TU94_03715 or mio:AOA12_20665 or ntd:EGO55_02255 or sphr:BSY17_3782 or spht:K426_28490 or rpx:Rpdx1_2744 or pset:THL1_4406 or sphd:HY78_08930 or mshg:MSG_02480 or spha:D3Y57_15130

4. (R)-Acetoin:NAD+ oxidoreductase (rxn15373_c), EC 1.1.1.303
   (-)-acetoin + NAD <=> NADH + H+ + DTYL  (cytosol)
   Genes: bsm:BSM4216_0612 or magq:MGMAQ_3692 or scw:TU94_03715 or pdj:D0907_04525 or vej:VEJY3_17271

5. (R,R)-Butane-2,3-diol:NAD+ oxidoreductase (rxn02112_c), EC 1.1.1.4
   BDOH + NAD <=> NADH + H+ + ACTN  (cytosol)
   Genes: bsm:BSM4216_0612 or magq:MGMAQ_3692 or scw:TU94_03715 or pdj:D0907_04525 or vej:VEJY3_17271

6. butanal dehydrogenase (rxn34627_c), EC 1.2.1.10, 1.2.1.57, 1.2.1.87
   Butanal + NAD + CoA <=> NADH + H+ + Butyryl-CoA  (cytosol)
   Genes: mfj:MFLOJ_23750 or mmae:MMARE11_48320

7. Acetoacetate:CoA ligase (AMP-forming) (rxn00988_c), EC 6.2.1.16
   ATP + CoA + Acetoacetate => PPi + AMP + H+ + Acetoacetyl-CoA  (cytosol)
   Genes: maur:BOH66_15035

8. (E)-Glutaconate CoA-transferase (rxn15439_c), EC 2.8.3.12
   (S)-2-Hydroxyglutarate + Acetyl-CoA <=> 2-Hydroxyglutaryl-CoA + Acetate  (cytosol)
   Genes: mfj:MFLOJ_40850 or sini:GT972_08450

9. RXN-8889 (rxn25216_c), EC 2.8.3.-
   4-Hydroxybutanoate + Acetyl-CoA <=> 4-Hydroxybutyryl-CoA + Acetate  (cytosol)
   Genes: dal:Dalk_4382 or sphr:BSY17_3461

Genes: mchi:AN480_13630, phb:HYN04_12475, bsm:BSM4216_0612, cut:CUTER_03245, mfj:MFLOJ_08330, nov:TQ38_027075, scw:TU94_03715, mio:AOA12_20665, ntd:EGO55_02255, sphr:BSY17_3782, spht:K426_28490, rpx:Rpdx1_2744, pset:THL1_4406, sphd:HY78_08930, mshg:MSG_02480, spha:D3Y57_15130, magq:MGMAQ_3692, pdj:D0907_04525, vej:VEJY3_17271, mfj:MFLOJ_23750, mmae:MMARE11_48320, maur:BOH66_15035, mfj:MFLOJ_40850, sini:GT972_08450, dal:Dalk_4382, sphr:BSY17_3461